Pathway: Nitrogen cycle - Streptomyces durmitorensis
KEGG pathway sdur01310
Organism: Streptomyces durmitorensis (Prokaryotes > Bacteria > Actinomycetota > Streptomyces)
Projected from a reference pathway through KEGG orthologs, so not all of it need apply to this organism.
Class: Pathway map

Dissimilatory nitrate reduction, nitrate => ammonia (module M00530, complete in this genome):
Step 1: Nitrate => Nitrite. Nitrite + Acceptor + H2O <=> Nitrate + Reduced acceptor (R00798, EC 1.7.99.-). Catalysed by assimilatory nitrate reductase electron transfer subunit: M4V62_28470; nitrate reductase / nitrite oxidoreductase, alpha subunit: M4V62_08850, M4V62_16460; nitrate reductase / nitrite oxidoreductase, beta subunit: narH (M4V62_08855), narH (M4V62_16465); assimilatory nitrate reductase catalytic subunit: M4V62_28535; nitrate reductase gamma subunit: narI (M4V62_08865), narI (M4V62_16475). Alternatively: Nitrate + Hydroquinone <=> Nitrite + Quinone + H2O (R09497, EC 1.7.5.1). Catalysed by nitrate reductase / nitrite oxidoreductase, alpha subunit: M4V62_08850, M4V62_16460; nitrate reductase / nitrite oxidoreductase, beta subunit: narH; nitrate reductase gamma subunit: narI.
Step 2: Nitrite => Ammonia. Ammonia + 3 NAD+ + 2 H2O <=> Nitrite + 3 NADH + 3 H+ (R00787, EC 1.7.1.15). Catalysed by nitrite reductase (NADH) large subunit: nirB (M4V62_28465); nitrite reductase (NADH) small subunit: nirD (M4V62_28460).

Modules complete in this genome:
- Dissimilatory nitrate reduction, nitrate => ammonia (M00530)
